One subsystem of iMsOB3b (ensakz/gem_methylosinus_trichosporium), a genome-scale metabolic model of an organism or community that the file does not name: 17 reactions and 16 genes.
The model file names no subsystems; reactions are grouped by the subsystem or pathway that their identifiers have in BiGG, VMH, KEGG or MetaCyc, so a group may be only a fragment of its pathway.

reaction | equation | compartment | EC | gene rule | PMID
amidophosphoribosyltransferase  PRPP amidotransferase | L_glutamine + H2O + 5 phosphoribosyl 1 pyrophosphate <-> L_glutamate + diphosphate + 5 phospho beta D ribosylamine | cytoplasm | 2.4.2.14 | CQW49_RS03770 | -
phosphoribosylglycinamide synthetase | ATP + glycine + 5 phospho beta D ribosylamine -> ADP + 5 phospho ribosyl glycineamide + H + phosphate | cytoplasm | 6.3.4.13 | CQW49_RS04985 | -
phosphoribosylglycinamide formyltransferase | 10_formyltetrahydrofolate + 5 phospho ribosyl glycineamide <-> 5 phosphoribosyl N formylglycineamide + H + tetrahydrofolate | cytoplasm | 2.1.2.2 | CQW49_RS01375 | -
phosphoribosylformylglycinamide synthetase | ATP + 5 phosphoribosyl N formylglycineamide + L_glutamine + H2O -> ADP + 5 phosphoribosyl N formylglycineamidine + L_glutamate + H + phosphate | cytoplasm | 6.3.5.3 | CQW49_RS11430 or CQW49_RS11955 | -
phosphoribosylaminoimidazole synthetase | ATP + 5 phosphoribosyl N formylglycineamidine -> ADP + 5 aminoimidazole ribonucleotide + 2 H + phosphate | cytoplasm | 6.3.3.1 | CQW49_RS01380 | -
phosphoribosylaminoimidazolecarboxamide formyltransferase | 10_formyltetrahydrofolate + aminoimidazole carboxamide ribonucleotide <-> phosphoribosyl formamido carboxamide + tetrahydrofolate | cytoplasm | 2.1.2.3 | CQW49_RS01750 | -
inosine monophosphate cyclohydrolase | phosphoribosyl formamido carboxamide <-> H2O + IMP | cytoplasm | 2.1.2.3, 3.5.4.10 | CQW49_RS01750 | -
IMP dehydrogenase | H2O + IMP + NAD <-> H + NADH + XMP | cytoplasm | 1.1.1.205 | CQW49_RS01170 | -
GMP synthetase | ATP + L_glutamine + H2O + XMP -> AMP + L_glutamate + GMP + 2 H + diphosphate | cytoplasm | 6.3.5.2 | CQW49_RS20850 | -
GMP synthetase  ammonia dependent | AMP + GMP + 2 H + diphosphate -> ATP + NH3 + XMP | cytoplasm | 6.3.5.2 | CQW49_RS20850 | -
adenylosuccinate synthetase | L_aspartate + GTP + IMP -> adenylo_succinate + GDP + 2 H + phosphate | cytoplasm | 6.3.4.4 | CQW49_RS06980 | -
adenylosuccinate lyase | adenylo_succinate <-> AMP + fumarate | cytoplasm | 4.3.2.2 | CQW49_RS16840 | -
5  phosphoribosyl 4  N succinocarboxamide  5 aminoimidazole lyase | 5 phosphoribosyl 4 N succinocarboxamide 5 aminoimidazole <-> aminoimidazole carboxamide ribonucleotide + fumarate | cytoplasm | 4.3.2.2 | CQW49_RS16840 | -
dihydroorotase | N carbamoyl L aspartate + H <-> dihydroorotate + H2O | cytoplasm | 3.5.2.3 | CQW49_RS20570 or CQW49_RS02150 | -
orotate phosphoribosyltransferase | orotate + 5 phosphoribosyl 1 pyrophosphate <-> orotidine 5 phosphate + diphosphate | cytoplasm | 2.4.2.10 | CQW49_16180 | -
orotidine 5  phosphate decarboxylase | H + orotidine 5 phosphate -> CO2 + UMP | cytoplasm | 4.1.1.23 | CQW49_RS20620 | -
CTP synthetase | ATP + L_glutamine + H2O + UTP -> ADP + CTP + L_glutamate + 2 H + phosphate | cytoplasm | 6.3.4.2 | CQW49_RS19000 | -

Genes: CQW49_RS01750, CQW49_RS01170, CQW49_RS20850, CQW49_RS03770, CQW49_RS06980, CQW49_RS20570, CQW49_RS02150, CQW49_RS11430, CQW49_RS11955, CQW49_16180, CQW49_RS01380, CQW49_RS16840, CQW49_RS01375, CQW49_RS19000, CQW49_RS20620, CQW49_RS04985

Subsystem: Purine and Pyrimidine Biosynthesis